A KEGG organism pathway
Organism: Actinoplanes sp. N902-109 (Prokaryotes > Bacteria > Actinomycetota > Actinoplanes)
Derived from the reference map by orthology, which does not show that the pathway is active here.

[Genes]
  secD (L083_6064): protein-export membrane protein secd [K03072]
  secF (L083_6063): protein-export membrane protein SecF [K03074]
  L083_0910: preprotein translocase subunit SecE [K03073]
  L083_2151: preprotein translocase subunit SecG [K03075]
  secY (L083_0944): preprotein translocase subunit SecY [K03076]
  L083_6065: preprotein translocase subunit YajC [K03210]
  L083_3569: 60 kDa inner membrane insertion protein [K03217]
  L083_8209: membrane protein insertase, YidC/Oxa1 family [K03217]
  secA (L083_1180): preprotein translocase subunit SecA [K03070; EC 7.4.2.8]
  L083_5149: SecA DEAD domain-containing protein [K03070; EC 7.4.2.8]
  ftsY (L083_6893): signal recognition particle-docking protein FtsY [K03110]
  ffh (L083_6880): signal recognition particle protein [K03106; EC 3.6.5.4]
  L083_7621: hypothetical protein [K03117]
  tatC (L083_5056): Sec-independent protein translocase, TatC subunit [K03118]

This pathway is Bacterial secretion system - Actinoplanes sp. N902-109.
KEGG pathway actn03070
Class: Environmental Information Processing > Membrane transport
